One subsystem of SRR9220513.asm1 (Gibbons-Lab/2021_microbiome_course_data), a genome-scale metabolic model of an organism or community that the file does not name: 4 reactions and 6 genes.
The model file names no subsystems; reactions are grouped by the subsystem or pathway that their identifiers have in BiGG, VMH, KEGG or MetaCyc, so a group may be only a fragment of its pathway.

1. FMN reductase  NADPH dependent
   FMN C17H19N4O9P + H+ + NADPH -> Flavin mononucleotide reduced C17H21N4O9P + NADP+  (cytosol)
   Genes: k141_50_59

2. Menaquinol oxidase  71 protons
   2 H+ [cytosol] + Menaquinol 7 [cytosol] + 0.5 O2 [cytosol] -> H2O [cytosol] + 2 H+ [extracellular space] + Menaquinone 7 [cytosol]
   Genes: k141_178_44 and k141_72_38

3. NADH dehydrogenase  Menaquinone 7  no proton
   H+ + Menaquinone 7 + NADH -> Menaquinol 7 + NAD+  (cytosol)
   Genes: k141_124_4

4. Nitrate reductase
   2 H+ [cytosol] + Menaquinol 7 [cytosol] + Nitrate [cytosol] -> H2O [cytosol] + 2 H+ [extracellular space] + Menaquinone 7 [cytosol] + Nitrite [cytosol]
   Genes: k141_159_22 or k141_91_72

Genes: k141_178_44, k141_72_38, k141_50_59, k141_124_4, k141_159_22, k141_91_72

Subsystem: Membrane bioenergetics